AGORA2 Streptococcus agalactiae LMG 15081: Pentose phosphate pathway
Organism: Streptococcus agalactiae LMG 15081
17 reactions and 26 genes.

reaction | equation | compartment | EC | gene rule | PMID
5-dehydro-D-gluconate reductase | 5-Dehydro-D-gluconate + H+ + NADPH ⇌ D-gluconate + NADP+ | cytosol | 1.1.1.69 | WP_000139169.1 | -
Deoxyribokinase | ATP + 2-deoxy-D-ribose → 2-deoxy-D-ribose 5-phosphate(2-) + ADP + H+ | cytosol | 2.7.1.15 | WP_000065860.1 or SAG0081_RS116250 | -
2-Deoxy-D-ribose-5-phosphate acetaldehyde-lyase | 2-deoxy-D-ribose 5-phosphate(2-) ⇌ Acetaldehyde + Glyceraldehyde 3-phosphate | cytosol | 4.1.2.4 | SAG0081_RS115480 | -
2-dehydro-3-deoxy-D-gluconate-6-phosphate | 2-Dehydro-3-deoxy-D-gluconate 6-phosphate ⇌ Glyceraldehyde 3-phosphate + Pyruvate | cytosol | 4.1.2.14 | 1105272.3.1926_1.peg or 1105272.3.454_1.peg | -
Transaldolase | Glyceraldehyde 3-phosphate + Sedoheptulose 7-phosphate ⇌ D-Erythrose 4-phosphate + D-Fructose 6-phosphate | cytosol | 2.2.1.2 | 1105272.3.1970_41.peg | -
Sedoheptulose 1,7-bisphosphate D-glyceraldehyde-3-phosphate-lyase | Sedoheptulose 1,7-bisphosphate ⇌ Dihydroxyacetone phosphate + D-Erythrose 4-phosphate | cytosol | 4.1.2.13 | SAG0081_RS116210 | -
Transketolase | D-Erythrose 4-phosphate + D-xylulose 5-phosphate(2-) ⇌ D-Fructose 6-phosphate + Glyceraldehyde 3-phosphate | cytosol | 2.2.1.1 | 1105272.3.1071_43.peg or 1105272.3.1072_44.peg or 1105272.3.1204_42.peg | -
Transketolase | alpha-D-Ribose 5-phosphate + D-xylulose 5-phosphate(2-) ⇌ Glyceraldehyde 3-phosphate + Sedoheptulose 7-phosphate | cytosol | 2.2.1.1 | 1105272.3.1071_43.peg or 1105272.3.1072_44.peg or 1105272.3.1204_42.peg | -
ATPSedoheptulose 7-phosphate 1-phosphotransferase | ATP + Sedoheptulose 7-phosphate → ADP + H+ + Sedoheptulose 1,7-bisphosphate | cytosol | 2.7.1.11 | SAG0081_RS117200 or SAG0081_RS111025 | -
ATP:Sedoheptulose 1-Phosphotransferase | Sedoheptulose + ATP ⇌ Sedoheptulose 1-phosphate + ADP + H+ | cytosol | 2.7.1.3 | SAG0081_RS117155 | -
Ribokinase | ATP + D-ribose → ADP + H+ + alpha-D-Ribose 5-phosphate | cytosol | 2.7.1.15 | SAG0081_RS116250 or WP_000065860.1 | -
Phosphoribosylpyrophosphate Synthetase | ATP + alpha-D-Ribose 5-phosphate ⇌ AMP + H+ + 5-Phospho-alpha-D-ribose 1-diphosphate | cytosol | 2.7.6.1 | SAG0081_RS118580 or SAG0081_RS114050 | -
Ribose-5-Phosphate Isomerase | alpha-D-Ribose 5-phosphate ⇌ D-ribulose 5-phosphate(2-) | cytosol | 5.3.1.6 | 1105272.3.251_39.peg | -
Ribulose 5-Phosphate 3-Epimerase | D-ribulose 5-phosphate(2-) ⇌ D-xylulose 5-phosphate(2-) | cytosol | 5.1.3.1 | (WP_000106179.1 or SAG0081_RS110780) or (SAG0081_RS119270 or WP_000139163.1) | -
D-Xylulose 5-phosphate D-glyceraldehyde-3-phosphate-lyase | phosphate + D-xylulose 5-phosphate(2-) → Acetyl phosphate + Glyceraldehyde 3-phosphate + H2O | cytosol | 4.1.2.22 | SAG0081_RS110890 or WP_001288409.1 | -
D-Ribulokinase | ATP + D-ribulose → ADP + H+ + D-ribulose 5-phosphate(2-) | cytosol | 2.7.1.47 | SAG0081_RS117550 or WP_000280427.1 | -
Xylulokinase | ATP + D-xylulose → ADP + H+ + D-xylulose 5-phosphate(2-) | cytosol | 2.7.1.17 | SAG0081_RS110910 | -